Alanine and Aspartate Metabolism in Leuconostoc lactis WiKim40
Subsystem of EMBL GEMs Leuconostoc lactis WiKim40, a genome-scale metabolic model of Leuconostoc lactis WiKim40. It holds 6 reactions and 8 genes.
The model file names no subsystems; reactions are grouped by the subsystem or pathway that their identifiers have in BiGG, VMH, KEGG or MetaCyc, so a group may be only a fragment of its pathway.

1. Alanine racemase, EC 5.1.1.1
   L-Alanine <-> D-Alanine  (cytosol)
   Genes: WP_068850952.1 or WP_068851101.1

2. L-alanine transaminase, EC 2.6.1.2
   2-Oxoglutarate + L-Alanine <-> L-Glutamate + Pyruvate  (cytosol)
   Genes: WP_068850076.1

3. Aspartate transaminase, EC 2.6.1.1
   2-Oxoglutarate + L-Aspartate <-> L-Glutamate + Oxaloacetate  (cytosol)
   Genes: WP_068850085.1 or WP_068851260.1

4. L-asparaginase, EC 3.5.1.38
   L-Asparagine + H2O -> L-Aspartate + Ammonium  (cytosol)
   Genes: FGL83_RS08710

5. Asparagine synthase (glutamine-hydrolysing), EC 6.3.5.4
   L-Aspartate + ATP + L-Glutamine + H2O -> AMP + L-Asparagine + L-Glutamate + H+ + Diphosphate  (cytosol)
   Genes: WP_068850150.1

6. L-aspartase, EC 4.3.1.1
   L-Aspartate -> Fumarate + Ammonium  (cytosol)
   Genes: WP_068851070.1

Genes: WP_068850952.1, WP_068851101.1, WP_068850076.1, FGL83_RS08710, WP_068850150.1, WP_068851070.1, WP_068850085.1, WP_068851260.1